blankName (saracardoso/Metabolic_Models): Vitamin E metabolism
Organism: Homo sapiens
45 reactions and 55 genes.

1. MAR06426, EC 1.14.13.30
   alpha-tocotrienol + H+ + NADPH + O2 => 13-hydroxy-alpha-tocotrienol + H2O + NADP+  (cytosol)
   Genes: CYP4F11 or CYP4F22 or CYP4F2 or CYP4F8 or CYP4F3
   Evidence: PMID 11997390, 10191290, 12368403, 11997390, 10191290, 12368403
   MetaNetX MNXR103914

2. MAR06428, EC 1.14.13.30
   13-hydroxy-alpha-tocotrienol + H+ + 2 NADPH + 2 O2 => 13-carboxy-alpha-tocotrienol + 3 H2O + 2 NADP+  (cytosol)
   Genes: CYP4F11 or CYP4F22 or CYP4F2 or CYP4F8 or CYP4F3
   Evidence: PMID 10191290, 11997390, 12368403, 11997390, 12368403, 10191290
   MetaNetX MNXR103886

3. MAR06427, EC 1.14.13.30
   alpha-tocotrienol + H+ + NADPH + O2 => 13-hydroxy-alpha-tocotrienol + H2O + NADP+  (endoplasmic reticulum)
   Genes: CYP4F11 or CYP4F22 or CYP4F2 or CYP4F8 or CYP4F3
   Evidence: PMID 11997390, 10191290, 12368403, 11997390, 10191290, 12368403
   MetaNetX MNXR103914 Closed in the default model.

4. MAR06429, EC 1.14.13.30
   13-hydroxy-alpha-tocotrienol + H+ + 2 NADPH + 2 O2 => 13-carboxy-alpha-tocotrienol + 3 H2O + 2 NADP+  (endoplasmic reticulum)
   Genes: CYP4F11 or CYP4F22 or CYP4F2 or CYP4F8 or CYP4F3
   Evidence: PMID 10191290, 11997390, 12368403, 11997390, 12368403, 10191290
   MetaNetX MNXR103886 Closed in the default model.

5. MAR06432, EC 1.1.1.35, 1.3.3.6, 2.3.1.154, 2.3.1.16, 3.1.2.2, 4.2.1.17, 5.1.99.4, 6.2.1.-
   13-carboxy-alpha-tocotrienol + ATP + CoA + 2 H2O + NAD+ => 11-carboxy-alpha-tocotrienol + AMP + 2 H+ + NADH + PPi + propanoyl-CoA  (mitochondria)
   Genes: ACAA1 or HSD17B10 or HADHA or ACOX3 or ACOT7 or ACOT8 or ACOT2 or ECHS1 or SLC27A1 or HSD17B4 or BAAT or HADHB or HADH or SLC27A2 or SLC27A3 or AASDH or ACOX1 or ACSF2 or SLC27A4 or ACAA2 or ACSF3 or ACOT4 or ACOT1 or AMACR

6. MAR06433, EC 1.1.1.35, 1.3.1.34, 1.3.3.6, 2.3.1.16, 3.1.2.2, 3.1.2.27, 4.2.1.17, 5.1.99.4, 5.3.3.8, 6.2.1.-
   11-carboxy-alpha-tocotrienol + ATP + CoA + 2 H2O + NAD+ + O2 => 9-carboxy-alpha-tocotrienol + acetyl-CoA + AMP + 2 H+ + H2O2 + NADH + PPi  (mitochondria)
   Genes: ACAA1 or HSD17B10 or HADHA or ACOX3 or ACOT7 or ACOT8 or DECR1 or ACOT2 or ECHS1 or SLC27A1 or HSD17B4 or BAAT or HADHB or HADH or SLC27A2 or SLC27A3 or AASDH or ACOX1 or ACSF2 or SLC27A4 or ACAA2 or ECI1 or ACSF3 or ACOT4 or ACOT1 or ECI2 or AMACR or DECR2

7. MAR06434
   9-carboxy-alpha-tocotrienol + ATP + CoA + 2 H2O + NAD+ => 7-carboxy-alpha-tocotrienol + AMP + 2 H+ + NADH + PPi + propanoyl-CoA  (mitochondria)

8. MAR06435, EC 1.1.1.35, 1.3.1.34, 1.3.3.6, 2.3.1.16, 3.1.2.2, 3.1.2.27, 4.2.1.17, 5.1.99.4, 5.3.3.8, 6.2.1.-
   7-carboxy-alpha-tocotrienol + ATP + CoA + 2 H2O + O2 => 5-carboxy-alpha-chromanol + acetyl-CoA + AMP + H+ + H2O2 + PPi  (mitochondria)
   Genes: ACAA1 or HSD17B10 or HADHA or ACOX3 or ACOT7 or ACOT8 or DECR1 or ACOT2 or ECHS1 or SLC27A1 or HSD17B4 or BAAT or HADHB or HADH or SLC27A2 or SLC27A3 or AASDH or ACOX1 or ACSF2 or SLC27A4 or ACAA2 or ECI1 or ACSF3 or ACOT4 or ACOT1 or ECI2 or AMACR or DECR2

9. MAR06436, EC 1.1.1.35, 1.3.3.6, 2.3.1.154, 2.3.1.16, 3.1.2.2, 4.2.1.17, 5.1.99.4, 6.2.1.-
   5-carboxy-alpha-chromanol + ATP + CoA + 2 H2O + NAD+ + O2 => 3-carboxy-alpha-chromanol + AMP + 2 H+ + H2O2 + NADH + PPi + propanoyl-CoA  (mitochondria)
   Genes: ACAA1 or HSD17B10 or HADHA or ACOX3 or ACOT7 or ACOT8 or ACOT2 or ECHS1 or SLC27A1 or HSD17B4 or BAAT or HADHB or HADH or SLC27A2 or SLC27A3 or AASDH or ACOX1 or ACSF2 or SLC27A4 or ACAA2 or ACSF3 or ACOT4 or ACOT1 or AMACR

10. MAR06441, EC 1.14.13.30
   gamma-tocotrienol + H+ + NADPH + O2 => 13-hydroxy-gamma-tocotrienol + H2O + NADP+  (cytosol)
   Genes: CYP4F11 or CYP4F22 or CYP4F2 or CYP4F8 or CYP4F3
   Evidence: PMID 11997390, 10191290, 12368403, 11997390, 10191290, 12368403 Closed in the default model.

11. MAR06443, EC 1.14.13.30
   13-hydroxy-gamma-tocotrienol + H+ + 2 NADPH + 2 O2 => 13-carboxy-gamma-tocotrienol + 3 H2O + 2 NADP+  (cytosol)
   Genes: CYP4F11 or CYP4F22 or CYP4F2 or CYP4F8 or CYP4F3
   Evidence: PMID 11997390, 10191290, 12368403, 11997390, 10191290, 12368403
   MetaNetX MNXR103906 Closed in the default model.

12. MAR06442, EC 1.14.13.30
   gamma-tocotrienol + H+ + NADPH + O2 => 13-hydroxy-gamma-tocotrienol + H2O + NADP+  (endoplasmic reticulum)
   Genes: CYP4F11 or CYP4F22 or CYP4F2 or CYP4F8 or CYP4F3
   Evidence: PMID 11997390, 10191290, 12368403, 11997390, 10191290, 12368403 Closed in the default model.

13. MAR06444, EC 1.14.13.30
   13-hydroxy-gamma-tocotrienol + H+ + 2 NADPH + 2 O2 => 13-carboxy-gamma-tocotrienol + 3 H2O + 2 NADP+  (endoplasmic reticulum)
   Genes: CYP4F11 or CYP4F22 or CYP4F2 or CYP4F8 or CYP4F3
   Evidence: PMID 11997390, 10191290, 12368403, 11997390, 10191290, 12368403
   MetaNetX MNXR103906 Closed in the default model.

14. MAR06447
   13-carboxy-gamma-tocotrienol + ATP + CoA + 2 H2O + NAD+ => 11-carboxy-gamma-tocotrienol + AMP + 2 H+ + NADH + PPi + propanoyl-CoA  (mitochondria) Closed in the default model.

15. MAR06448, EC 1.1.1.35, 1.3.1.34, 1.3.3.6, 2.3.1.16, 3.1.2.2, 3.1.2.27, 4.2.1.17, 5.1.99.4, 5.3.3.8, 6.2.1.-
   11-carboxy-gamma-tocotrienol + ATP + CoA + 2 H2O + NAD+ + O2 => 9-carboxy-gamma-tocotrienol + acetyl-CoA + AMP + 2 H+ + H2O2 + NADH + PPi  (mitochondria)
   Genes: ACAA1 or HSD17B10 or HADHA or ACOX3 or ACOT7 or ACOT8 or DECR1 or ACOT2 or ECHS1 or SLC27A1 or HSD17B4 or BAAT or HADHB or HADH or SLC27A2 or SLC27A3 or AASDH or ACOX1 or ACSF2 or SLC27A4 or ACAA2 or ECI1 or ACSF3 or ACOT4 or ACOT1 or ECI2 or AMACR or DECR2 Closed in the default model.

16. MAR06450, EC 1.1.1.35, 1.3.3.6, 2.3.1.154, 2.3.1.16, 3.1.2.2, 4.2.1.17, 5.1.99.4, 6.2.1.-
   9-carboxy-gamma-tocotrienol + ATP + CoA + 2 H2O + NAD+ => 7-carboxy-gamma-tocotrienol + AMP + 2 H+ + NADH + PPi + propanoyl-CoA  (mitochondria)
   Genes: ACAA1 or HSD17B10 or HADHA or ACOX3 or ACOT7 or ACOT8 or ACOT2 or ECHS1 or SLC27A1 or HSD17B4 or BAAT or HADHB or HADH or SLC27A2 or SLC27A3 or AASDH or ACOX1 or ACSF2 or SLC27A4 or ACAA2 or ACSF3 or ACOT4 or ACOT1 or AMACR Closed in the default model.

17. MAR06451, EC 1.1.1.35, 1.3.1.34, 1.3.3.6, 2.3.1.16, 3.1.2.2, 3.1.2.27, 4.2.1.17, 5.1.99.4, 5.3.3.8, 6.2.1.-
   7-carboxy-gamma-tocotrienol + ATP + CoA + 2 H2O + O2 => 5-carboxy-gamma-chromanol + acetyl-CoA + AMP + H+ + H2O2 + PPi  (mitochondria)
   Genes: ACAA1 or HSD17B10 or HADHA or ACOX3 or ACOT7 or ACOT8 or DECR1 or ACOT2 or ECHS1 or SLC27A1 or HSD17B4 or BAAT or HADHB or HADH or SLC27A2 or SLC27A3 or AASDH or ACOX1 or ACSF2 or SLC27A4 or ACAA2 or ECI1 or ACSF3 or ACOT4 or ACOT1 or ECI2 or AMACR or DECR2 Closed in the default model.

18. MAR06453, EC 1.1.1.35, 1.3.3.6, 2.3.1.154, 2.3.1.16, 3.1.2.2, 4.2.1.17, 5.1.99.4, 6.2.1.-
   5-carboxy-gamma-chromanol + ATP + CoA + 2 H2O + NAD+ + O2 => AMP + gamma-carboxyethyl-hydroxychroman + 2 H+ + H2O2 + NADH + PPi + propanoyl-CoA  (mitochondria)
   Genes: ACAA1 or HSD17B10 or HADHA or ACOX3 or ACOT7 or ACOT8 or ACOT2 or ECHS1 or SLC27A1 or HSD17B4 or BAAT or HADHB or HADH or SLC27A2 or SLC27A3 or AASDH or ACOX1 or ACSF2 or SLC27A4 or ACAA2 or ACSF3 or ACOT4 or ACOT1 or AMACR

19. MAR06459
   5-nitro-gamma-tocopherol <=> gamma-tocopheroxyl-radical + nitrite  (cytosol)
   Evidence: PMID 11890747, 9789014
   MetaNetX MNXR103719

20. MAR06456
   gamma-tocopheroxyl-radical + H+ <=> gamma-tocopherol  (cytosol)
   Evidence: PMID 9789014

21. MAR06460
   5-nitro-gamma-tocopherol + H2O <=> gamma-tocopherol + H+ + peroxynitrite  (cytosol)
   Evidence: PMID 11890747
   MetaNetX MNXR103760

22. MAR06464, EC 1.14.13.30
   gamma-tocopherol + H+ + NADPH + O2 => 13-hydroxy-gamma-tocopherol + H2O + NADP+  (cytosol)
   Genes: CYP4F11 or CYP4F22 or CYP4F2 or CYP4F8 or CYP4F3
   Evidence: PMID 11997390
   Rhea 45113, 45112; MetaNetX MNXR103661

23. MAR06466, EC 1.14.13.30
   13-hydroxy-gamma-tocopherol + H+ + 2 NADPH + 2 O2 => 13-carboxy-gamma-tocopherol + 3 H2O + 2 NADP+  (cytosol)
   Genes: CYP4F11 or CYP4F22 or CYP4F2 or CYP4F8 or CYP4F3
   Evidence: PMID 11997390
   MetaNetX MNXR103666

24. RE3636C (MAR04007), EC 1.3.3.6
   gamma-tocopheroxyl-radical + H2O => 8alpha-hydroxy-gamma-tocopherone + H+  (cytosol)
   Evidence: PMID 10385606, 11722951, 9789014
   MetaNetX MNXR103991 Closed in the default model.

25. MAR06457
   8alpha-hydroxy-gamma-tocopherone => gamma-tocopheroxyl-radical + hydroxide  (cytosol)
   Evidence: PMID 10385606, 9789014, 11722951
   MetaNetX MNXR103991 Closed in the default model.

26. MAR06465, EC 1.14.13.30
   gamma-tocopherol + H+ + NADPH + O2 => 13-hydroxy-gamma-tocopherol + H2O + NADP+  (endoplasmic reticulum)
   Genes: CYP4F11 or CYP4F22 or CYP4F2 or CYP4F8 or CYP4F3
   Evidence: PMID 11997390
   Rhea 45113, 45112; MetaNetX MNXR103661 Closed in the default model.

27. MAR06467, EC 1.14.13.30
   13-hydroxy-gamma-tocopherol + H+ + 2 NADPH + 2 O2 => 13-carboxy-gamma-tocopherol + 3 H2O + 2 NADP+  (endoplasmic reticulum)
   Genes: CYP4F11 or CYP4F22 or CYP4F2 or CYP4F8 or CYP4F3
   Evidence: PMID 11997390
   MetaNetX MNXR103666 Closed in the default model.

28. MAR06470
   13-carboxy-gamma-tocopherol + ATP + CoA + 2 H2O + NAD+ + O2 => 11-carboxy-gamma-chromanol + AMP + 2 H+ + H2O2 + NADH + PPi + propanoyl-CoA  (mitochondria)

29. MAR06471, EC 1.1.1.35, 1.3.3.6, 2.3.1.154, 2.3.1.16, 3.1.2.2, 4.2.1.17, 5.1.99.4, 6.2.1.-
   11-carboxy-gamma-chromanol + ATP + CoA + 2 H2O + NAD+ + O2 => 9-carboxy-gamma-chromanol + acetyl-CoA + AMP + 2 H+ + H2O2 + NADH + PPi  (mitochondria)
   Genes: ACAA1 or HSD17B10 or HADHA or ACOX3 or ACOT7 or ACOT8 or ACOT2 or ECHS1 or SLC27A1 or HSD17B4 or BAAT or HADHB or HADH or SLC27A2 or SLC27A3 or AASDH or ACOX1 or ACSF2 or SLC27A4 or ACAA2 or ACSF3 or ACOT4 or ACOT1 or AMACR

30. MAR06472, EC 1.1.1.35, 1.3.3.6, 2.3.1.154, 2.3.1.16, 3.1.2.2, 4.2.1.17, 5.1.99.4, 6.2.1.-
   9-carboxy-gamma-chromanol + ATP + CoA + 2 H2O + NAD+ + O2 => 7-carboxy-gamma-chromanol + AMP + 2 H+ + H2O2 + NADH + PPi + propanoyl-CoA  (mitochondria)
   Genes: ACAA1 or HSD17B10 or HADHA or ACOX3 or ACOT7 or ACOT8 or ACOT2 or ECHS1 or SLC27A1 or HSD17B4 or BAAT or HADHB or HADH or SLC27A2 or SLC27A3 or AASDH or ACOX1 or ACSF2 or SLC27A4 or ACAA2 or ACSF3 or ACOT4 or ACOT1 or AMACR

31. MAR06473, EC 1.1.1.35, 1.3.3.6, 2.3.1.154, 2.3.1.16, 3.1.2.2, 4.2.1.17, 5.1.99.4, 6.2.1.-
   7-carboxy-gamma-chromanol + ATP + CoA + 2 H2O + NAD+ + O2 => 5-carboxy-gamma-chromanol + acetyl-CoA + AMP + 2 H+ + H2O2 + NADH + PPi  (mitochondria)
   Genes: ACAA1 or HSD17B10 or HADHA or ACOX3 or ACOT7 or ACOT8 or ACOT2 or ECHS1 or SLC27A1 or HSD17B4 or BAAT or HADHB or HADH or SLC27A2 or SLC27A3 or AASDH or ACOX1 or ACSF2 or SLC27A4 or ACAA2 or ACSF3 or ACOT4 or ACOT1 or AMACR

32. MAR06476, EC 1.14.13.30
   alpha-tocopherol + H+ + NADPH + O2 => 13-hydroxy-alpha-tocopherol + H2O + NADP+  (cytosol)
   Genes: CYP4F11 or CYP4F22 or CYP4F2 or CYP4F8 or CYP4F3
   Evidence: PMID 11997390
   MetaNetX MNXR103665

33. MAR06478, EC 1.14.13.30
   13-hydroxy-alpha-tocopherol + H+ + 2 NADPH + 2 O2 => 13-carboxy-alpha-tocopherol + 3 H2O + 2 NADP+  (cytosol)
   Genes: CYP4F11 or CYP4F22 or CYP4F2 or CYP4F8 or CYP4F3
   Evidence: PMID 11997390
   MetaNetX MNXR103662

34. MAR06500
   alpha-tocopheryl hydroquinone [cytosol] + ubiquinone [mitochondria] => alpha-tocopheryl quinone [cytosol] + ubiquinol [mitochondria]
   Evidence: PMID 9223282, 9223282
   MetaNetX MNXR103652 Closed in the default model.

35. MAR06477, EC 1.14.13.30
   alpha-tocopherol + H+ + NADPH + O2 => 13-hydroxy-alpha-tocopherol + H2O + NADP+  (endoplasmic reticulum)
   Genes: CYP4F11 or CYP4F22 or CYP4F2 or CYP4F8 or CYP4F3
   Evidence: PMID 11997390
   MetaNetX MNXR103665 Closed in the default model.

36. MAR06479, EC 1.14.13.30
   13-hydroxy-alpha-tocopherol + H+ + 2 NADPH + 2 O2 => 13-carboxy-alpha-tocopherol + 3 H2O + 2 NADP+  (endoplasmic reticulum)
   Genes: CYP4F11 or CYP4F22 or CYP4F2 or CYP4F8 or CYP4F3
   Evidence: PMID 11997390
   MetaNetX MNXR103662 Closed in the default model.

37. MAR06482
   13-carboxy-alpha-tocopherol + ATP + CoA + 2 H2O + NAD+ + O2 => 11-carboxy-alpha-chromanol + AMP + 2 H+ + H2O2 + NADH + PPi + propanoyl-CoA  (mitochondria)

38. MAR06484, EC 1.1.1.35, 1.3.3.6, 2.3.1.154, 2.3.1.16, 3.1.2.2, 4.2.1.17, 5.1.99.4, 6.2.1.-
   11-carboxy-alpha-chromanol + ATP + CoA + 2 H2O + NAD+ + O2 => 9-carboxy-alpha-chromanol + acetyl-CoA + AMP + 2 H+ + H2O2 + NADH + PPi  (mitochondria)
   Genes: ACAA1 or HSD17B10 or HADHA or ACOX3 or ACOT7 or ACOT8 or ACOT2 or ECHS1 or SLC27A1 or HSD17B4 or BAAT or HADHB or HADH or SLC27A2 or SLC27A3 or AASDH or ACOX1 or ACSF2 or SLC27A4 or ACAA2 or ACSF3 or ACOT4 or ACOT1 or AMACR

39. MAR06486, EC 1.1.1.35, 1.3.3.6, 2.3.1.154, 2.3.1.16, 3.1.2.2, 4.2.1.17, 5.1.99.4, 6.2.1.-
   9-carboxy-alpha-chromanol + ATP + CoA + 2 H2O + NAD+ + O2 => 7-carboxy-alpha-chromanol + AMP + 2 H+ + H2O2 + NADH + PPi + propanoyl-CoA  (mitochondria)
   Genes: ACAA1 or HSD17B10 or HADHA or ACOX3 or ACOT7 or ACOT8 or ACOT2 or ECHS1 or SLC27A1 or HSD17B4 or BAAT or HADHB or HADH or SLC27A2 or SLC27A3 or AASDH or ACOX1 or ACSF2 or SLC27A4 or ACAA2 or ACSF3 or ACOT4 or ACOT1 or AMACR

40. MAR06488
   7-carboxy-alpha-chromanol + ATP + CoA + 2 H2O + NAD+ + O2 => 5-carboxy-alpha-chromanol + acetyl-CoA + AMP + 2 H+ + H2O2 + NADH + PPi  (mitochondria)

41. RE2327C (MAR03047), EC 1.14.99.10
   alpha-tocopheryl hydroquinone + ubiquinone => alpha-tocopheryl quinone + ubiquinol  (cytosol)
   Evidence: PMID 9223282
   MetaNetX MNXR103652 Closed in the default model.

42. MAR06490, EC 2.4.1.17
   gamma-carboxyethyl-hydroxychroman + UDP-glucuronate => gamma-CEHC-glucuronide + UDP  (cytosol)
   Genes: UGT2B10 or UGT2A3 or UGT2B28 or UGT3A1 or UGT2B4 or UGT1A6 or UGT3A2 or UGT2B7 or UGT2A1 or UGT2B15 or UGT2B17 or UGT2B11 or UGT1A5 or UGT1A9 or UGT1A1 or UGT1A8 or UGT1A10 or UGT1A3 or UGT1A7 or UGT1A4
   Evidence: PMID 10191290

43. MAR06492, EC 3.2.1.31
   gamma-CEHC-glucuronide + H2O => gamma-carboxyethyl-hydroxychroman + glucuronate + H+  (cytosol)
   Genes: KL or GUSB
   Evidence: PMID 10191290, 10191290 Closed in the default model.

44. MAR06495, EC 2.4.1.17
   3-carboxy-alpha-chromanol + UDP-glucuronate => alpha-CEHC-glucuronide + UDP  (cytosol)
   Genes: UGT2B10 or UGT2A3 or UGT2B28 or UGT3A1 or UGT2B4 or UGT1A6 or UGT3A2 or UGT2B7 or UGT2A1 or UGT2B15 or UGT2B17 or UGT2B11 or UGT1A5 or UGT1A9 or UGT1A1 or UGT1A8 or UGT1A10 or UGT1A3 or UGT1A7 or UGT1A4
   Evidence: PMID 10191290 Closed in the default model.

45. MAR06496, EC 3.2.1.31
   alpha-CEHC-glucuronide + H2O => 3-carboxy-alpha-chromanol + glucuronate + H+  (cytosol)
   Genes: KL or GUSB
   Evidence: PMID 10191290, 11818531, 11087858, 10690708 Closed in the default model.